Cardiolipin Biosynthesis CL(a-13:0/a-17:0/i-19:0/a-21:0) (SMP0044525, PW045429)

Organism: Homo sapiens
Category: Disease

Description
Cardiolipin (CL) is an important component of the inner mitochondrial membrane where it constitutes about 20% of the total lipid composition. It is essential for the optimal function of numerous enzymes that are involved in mitochondrial energy metabolism. (Wikipedia) Cardiolipin biosynthesis occurs mainly in the mitochondria, but there also exists an alternative synthesis route for CDP-diacylglycerol that takes place in the endoplasmic reticulum. This second route may supplement this pathway. All membrane-localized enzymes are coloured dark green in the image. First, dihydroxyacetone phosphate (or glycerone phosphate) from glycolysis is used by the cytosolic enzyme glycerol-3-phosphate dehydrogenase [NAD(+)] to synthesize sn-glycerol 3-phosphate. Second, the mitochondrial outer membrane enzyme glycerol-3-phosphate acyltransferase esterifies an acyl-group to the sn-1 position of sn-glycerol 3-phosphate to form 1-acyl-sn-glycerol 3-phosphate (lysophosphatidic acid or LPA). Third, the enzyme 1-acyl-sn-glycerol-3-phosphate acyltransferase converts LPA into phosphatidic acid (PA or 1,2-diacyl-sn-glycerol 3-phosphate) by esterifying an acyl-group to the sn-2 position of the glycerol backbone. PA is then transferred to the inner mitochondrial membrane to continue cardiolipin synthesis. Fourth, magnesium-dependent phosphatidate cytidylyltransferase catalyzes the conversion of PA into CDP-diacylglycerol. Fifth, CDP-diacylglycerol--glycerol-3-phosphate 3-phosphatidyltransferase synthesizes phosphatidylglycerophosphate (PGP). Sixth, phosphatidylglycerophosphatase and protein-tyrosine phosphatase dephosphorylates PGP to form phosphatidylglycerol (PG). Last, cardiolipin synthase catalyzes the synthesis of cardiolipin by transferring a phosphatidyl group from a second CDP-diacylglycerol to PG. It requires a divalent metal cation cofactor. Newly synthesized cardiolipins undergo remodeling, a process carried out by the enzyme tafazzin. A mutated tafazzin gene disrupts this post-synthetic remodeling and causes Barth syndrome (BTHS), an X-linked human disease (PMID: 16973164). BTHS patients seem to lack acyl specificity and consequently, many potential cardiolipin species can exist (PMID: 16226238).

Reactions and transport
1. NADH + Dihydroxyacetone phosphate + Hydrogen Ion => NAD + Glycerol 3-phosphate; enzyme: Glycerol-3-phosphate dehydrogenase [NAD(+)], cytoplasmic (GPD1)
2. Anteisotridecanoyl-CoA + Glycerol 3-phosphate => Coenzyme A + LPA(a-13:0/0:0); enzyme: Glycerol-3-phosphate acyltransferase 1, mitochondrial (GPAM)
3. Anteisoheptadecanoyl-CoA + LPA(a-13:0/0:0) => Coenzyme A + PA(a-13:0/a-17:0); enzyme: 1-acyl-sn-glycerol-3-phosphate acyltransferase epsilon (AGPAT5)
4. Cytidine triphosphate + PA(a-13:0/a-17:0) => CDP-DG(a-13:0/a-17:0) + Pyrophosphate; enzyme: Phosphatidate cytidylyltransferase 2 (CDS2); EC 2.7.7.41
5. CDP-DG(a-13:0/a-17:0) + Glycerol 3-phosphate => Cytidine monophosphate + PGP(a-13:0/a-17:0); enzyme: CDP-diacylglycerol--glycerol-3-phosphate 3-phosphatidyltransferase, mitochondrial (PGS1); EC 2.7.8.5
6. Water + PGP(a-13:0/a-17:0) => PG(a-13:0/a-17:0) + Phosphate; enzyme: Phosphatidylglycerophosphatase and protein-tyrosine phosphatase 1 (PTPMT1)
7. PG(a-13:0/a-17:0) + CDP-DG(i-19:0/a-21:0) => Cytidine monophosphate + CL(a-13:0/a-17:0/i-19:0/a-21:0); enzyme: Cardiolipin synthase (CRLS1)

Linked pathways
Glycolysis via Dihydroxyacetone phosphate

Proteins
Phosphatidate cytidylyltransferase 2 (CDS2, O95674); Cardiolipin synthase (CRLS1, Q9UJA2); CDP-diacylglycerol--glycerol-3-phosphate 3-phosphatidyltransferase, mitochondrial (PGS1, Q32NB8); Glycerol-3-phosphate acyltransferase 1, mitochondrial (GPAM, Q9HCL2); Glycerol-3-phosphate dehydrogenase [NAD(+)], cytoplasmic (GPD1, P21695); Phosphatidylglycerophosphatase and protein-tyrosine phosphatase 1 (PTPMT1, Q8WUK0); 1-acyl-sn-glycerol-3-phosphate acyltransferase epsilon (AGPAT5, Q9NUQ2)

Metabolites
Anteisoheptadecanoyl-CoA; Anteisotridecanoyl-CoA; CDP-DG(a-13:0/a-17:0); CDP-DG(i-19:0/a-21:0); CL(a-13:0/a-17:0/i-19:0/a-21:0); Coenzyme A; Cytidine monophosphate; Cytidine triphosphate; Dihydroxyacetone phosphate; Glycerol 3-phosphate; Hydrogen Ion; LPA(a-13:0/0:0); NAD; NADH; PA(a-13:0/a-17:0); PG(a-13:0/a-17:0); PGP(a-13:0/a-17:0); Phosphate; Pyrophosphate; Water

References
PMID 16678169, PMID 21173190, PMID 22409430, PMID 18238778, PMID 16460752, PMID 24549054, PMID 7772607, PMID 14702039, PMID 17974005